Glycine, serine, alanine, and threonine metabolism in Lachnoclostridium nov ERR2230132
Subsystem of AGORA2 Lachnoclostridium nov ERR2230132, a genome-scale metabolic model of Lachnoclostridium nov ERR2230132, version 2.01. It holds 16 reactions and 32 genes.
Reactions are grouped by the subsystem they have in other AGORA2 strains.

- L-aspartate + ATP -> 4-Phospho-L-aspartate + ADP in the cytoplasm. aspartate kinase, irreversible, encoded by ERR2230132.contigs.RAST.CDS.3817 or ERR2230132.contigs.RAST.CDS.1475.
- L-Aspartate 4-semialdehyde + Nicotinamide adenine dinucleotide phosphate + hydrogenphosphate <-> 4-Phospho-L-aspartate + proton + Nicotinamide adenine dinucleotide phosphate - reduced in the cytoplasm. aspartate-semialdehyde dehydrogenase (EC 1.2.1.11), encoded by ERR2230132.contigs.RAST.CDS.3012.
- Choline sulfate + Water -> Choline + proton + sulfate in the cytoplasm. Choline sulfate sulfohydrolase (EC 3.1.6.6), encoded by ERR2230132.contigs.RAST.CDS.937 or ERR2230132.contigs.RAST.CDS.938 or ERR2230132.contigs.RAST.CDS.4004 or ERR2230132.contigs.RAST.CDS.2207 or ERR2230132.contigs.RAST.CDS.3766.
- L-serine + 5,6,7,8-Tetrahydrofolate <-> Glycine + Water + 5,10-Methylenetetrahydrofolate in the cytoplasm. Glycine Hydroxymethyltransferase, Reversible (EC 2.1.2.1), encoded by ERR2230132.contigs.RAST.CDS.1776.
- Glycine + proton + Lipoylprotein -> S-Aminomethyldihydrolipoylprotein + Carbon dioxide in the cytoplasm. glycine-cleavage complex (EC 1.4.4.2), encoded by ERR2230132.contigs.RAST.CDS.2814 or ERR2230132.contigs.RAST.CDS.2813.
- S-Aminomethyldihydrolipoylprotein + 5,6,7,8-Tetrahydrofolate -> Dihydrolipolprotein + 5,10-Methylenetetrahydrofolate + Ammonium in the cytoplasm. glycine cleavage complex (EC 2.1.2.10), encoded by ERR2230132.contigs.RAST.CDS.2811 and ERR2230132.contigs.RAST.CDS.2812.
- Dihydrolipolprotein + Nicotinamide adenine dinucleotide -> proton + Lipoylprotein + Nicotinamide adenine dinucleotide - reduced in the cytoplasm. glycine-cleavage complex (EC 1.8.1.4), encoded by ERR2230132.contigs.RAST.CDS.2816 or ERR2230132.contigs.RAST.CDS.3456 or (ERR2230132.contigs.RAST.CDS.2812 and unknown gene) or (ERR2230132.contigs.RAST.CDS.2812 and ERR2230132.contigs.RAST.CDS.2814 and ERR2230132.contigs.RAST.CDS.2813).
- L-threonine <-> Acetaldehyde + Glycine in the cytoplasm. Threonine Aldolase (EC 4.1.2.5), encoded by ERR2230132.contigs.RAST.CDS.3698 or ERR2230132.contigs.RAST.CDS.2270.
- proton + 3-hydroxypyruvate + Nicotinamide adenine dinucleotide - reduced <-> D-glycerate + Nicotinamide adenine dinucleotide in the cytoplasm. glycerate dehydrogenase (EC 1.1.1.29), encoded by ERR2230132.contigs.RAST.CDS.3106.
- proton + 3-hydroxypyruvate + Nicotinamide adenine dinucleotide phosphate - reduced <-> D-glycerate + Nicotinamide adenine dinucleotide phosphate in the cytoplasm. Glycerate dehydrogenase (NADP) (EC 1.1.1.79, 1.1.1.81), encoded by ERR2230132.contigs.RAST.CDS.3106.
- L-homoserine + Nicotinamide adenine dinucleotide <-> L-Aspartate 4-semialdehyde + proton + Nicotinamide adenine dinucleotide - reduced in the cytoplasm. homoserine dehydrogenase (NADH) (EC 1.1.1.3), encoded by ERR2230132.contigs.RAST.CDS.1474 or ERR2230132.contigs.RAST.CDS.4228.
- L-homoserine + Nicotinamide adenine dinucleotide phosphate <-> L-Aspartate 4-semialdehyde + proton + Nicotinamide adenine dinucleotide phosphate - reduced in the cytoplasm. homoserine dehydrogenase (NADPH) (EC 1.1.1.3), encoded by ERR2230132.contigs.RAST.CDS.1474 or ERR2230132.contigs.RAST.CDS.4228.
- 3-Phospho-D-glycerate + Nicotinamide adenine dinucleotide <-> 3-phosphonatooxypyruvate(3-) + proton + Nicotinamide adenine dinucleotide - reduced in the cytoplasm. 3-Phospho-D-glycerateNAD+ 2-oxidoreductase (EC 1.1.1.95), encoded by ERR2230132.contigs.RAST.CDS.4253 or ERR2230132.contigs.RAST.CDS.71 or ERR2230132.contigs.RAST.CDS.177 or ERR2230132.contigs.RAST.CDS.187 or ERR2230132.contigs.RAST.CDS.3746 or ERR2230132.contigs.RAST.CDS.1510 or ERR2230132.contigs.RAST.CDS.199 or ERR2230132.contigs.RAST.CDS.2819.
- 3-phosphonatooxypyruvate(3-) + L-glutamate -> 2-Oxoglutarate + O-Phospho-L-serine in the cytoplasm. Phosphoserine Transaminase (EC 2.6.1.52), encoded by ERR2230132.contigs.RAST.CDS.1511.
- Water + O-phosphonato-L-homoserine(2-) -> hydrogenphosphate + L-threonine in the cytoplasm. Threonine Synthase (EC 4.2.3.1), encoded by ERR2230132.contigs.RAST.CDS.1614.
- L-threonine -> 2-Oxobutanoate + Ammonium in the cytoplasm. L-Threonine Deaminase (EC 4.3.1.19), encoded by ERR2230132.contigs.RAST.CDS.2619 or ERR2230132.contigs.RAST.CDS.325.